SRR9205581.asm1 (Gibbons-Lab/2021_microbiome_course_data): Cofactor and Prosthetic Group Biosynthesis
Organism: an organism or community that the file does not name
124 reactions and 103 genes.
The model file names no subsystems; reactions are grouped by the subsystem or pathway that their identifiers have in BiGG, VMH, KEGG or MetaCyc, so a group may be only a fragment of its pathway.

reaction | equation | compartment | EC | gene rule | PMID
4HTHRK: 4-Hydroxy-L-threonine kinase | 4-Hydroxy-L-threonine + ATP → ADP + H+ + O-Phospho-4-hydroxy-L-threonine | cytosol | 2.7.1 | - | -
OHPBAT: O-Phospho-4-hydroxy-L-threonine:2-oxoglutarate aminotransferase | L-Glutamate + 2-Oxo-3-hydroxy-4-phosphobutanoate ⇌ 2-Oxoglutarate + O-Phospho-4-hydroxy-L-threonine | cytosol | 2.6.1.52 | k141_22_131 | -
OXGDC2: 2-oxoglutarate decarboxylase | 2-Oxoglutarate + H+ + Thiamine diphosphate → CO2 + Succinate semialdehyde-thiamin diphosphate anion | cytosol | 4.1.1.71 | k141_37_45 | -
SHCHCS2: 2-succinyl-6-hydroxy-2,4-cyclohexadiene 1-carboxylate synthase | Isochorismate + Succinate semialdehyde-thiamin diphosphate anion → 2-Succinyl-6-hydroxy-2,4-cyclohexadiene-1-carboxylate + Pyruvate + Thiamine diphosphate | cytosol | - | k141_37_45 | -
SUCBZS: O-succinylbenzoate-CoA synthase | 2-Succinyl-6-hydroxy-2,4-cyclohexadiene-1-carboxylate → H2O + O-Succinylbenzoate | cytosol | 4.2.1.113 | - | -
SUCBZL: O-succinylbenzoate-CoA ligase | ATP + CoA + O-Succinylbenzoate → AMP + Diphosphate + O-Succinylbenzoyl-CoA | cytosol | 6.2.1.26 | k141_28_13 | -
DHNCOAS: 1,4-dihydroxy-2-napthoyl-CoA synthase | H+ + O-Succinylbenzoyl-CoA → 1,4-dihydroxy-2-napthoyl-CoA + H2O | cytosol | - | k141_8_243 | -
DHNCOAT: 1,4-dihydroxy-2-napthoyl-CoA thioesterase | 1,4-dihydroxy-2-napthoyl-CoA + H2O → CoA + 1,4-Dihydroxy-2-naphthoate + H+ | cytosol | - | - | -
DHNAOT4: 1,4-dihydroxy-2-naphthoate octaprenyltransferase | 1,4-Dihydroxy-2-naphthoate + H+ + All-trans-Octaprenyl diphosphate → 2-Demethylmenaquinol 8 + CO2 + Diphosphate | cytosol | 2.5.1.74 | k141_39_231 | -
AMMQLT8: S-adenosylmethione:2-demthylmenaquinole methyltransferase (menaquinone 8) | 2-Demethylmenaquinol 8 + S-Adenosyl-L-methionine → S-Adenosyl-L-homocysteine + H+ + Menaquinol 8 | cytosol | 2.1.1.163 | k141_6_12 | -
NPHS: Naphthoate synthase | O-Succinylbenzoyl-CoA → CoA + 1,4-Dihydroxy-2-naphthoate | cytosol | 4.1.3.36 | k141_8_243 | -
DXPS: 1-deoxy-D-xylulose 5-phosphate synthase | Glyceraldehyde 3-phosphate + H+ + Pyruvate → CO2 + 1-deoxy-D-xylulose 5-phosphate | cytosol | 2.2.1.7 | k141_8_267 | -
DXPRIi: 1-deoxy-D-xylulose reductoisomerase | 1-deoxy-D-xylulose 5-phosphate + H+ + NADPH → 2-C-methyl-D-erythritol 4-phosphate + NADP+ | cytosol | 1.1.1.267 | k141_37_409 | -
MEPCT: 2-C-methyl-D-erythritol 4-phosphate cytidylyltransferase | 2-C-methyl-D-erythritol 4-phosphate + CTP + H+ → 4-(cytidine 5'-diphospho)-2-C-methyl-D-erythritol + Diphosphate | cytosol | 2.7.7.60 | k141_6_37 | -
CDPMEK: 4-(cytidine 5'-diphospho)-2-C-methyl-D-erythritol kinase | 4-(cytidine 5'-diphospho)-2-C-methyl-D-erythritol + ATP → 2-phospho-4-(cytidine 5'-diphospho)-2-C-methyl-D-erythritol + ADP + H+ | cytosol | 2.7.1.148 | k141_3_55 | -
MECDPS: 2-C-methyl-D-erythritol 2,4-cyclodiphosphate synthase | 2-phospho-4-(cytidine 5'-diphospho)-2-C-methyl-D-erythritol → 2-C-methyl-D-erythritol 2,4-cyclodiphosphate + CMP | cytosol | 4.6.1.12 | k141_33_42 | -
MECDPDH2: 2C-methyl-D-erythritol 2,4 cyclodiphosphate dehydratase | 2-C-methyl-D-erythritol 2,4-cyclodiphosphate + NADH → 1-hydroxy-2-methyl-2-(E)-butenyl 4-diphosphate + H2O + NAD+ | cytosol | - | k141_46_33 | -
DMPPS: 1-hydroxy-2-methyl-2-(E)-butenyl 4-diphosphate reductase (dmpp) | 1-hydroxy-2-methyl-2-(E)-butenyl 4-diphosphate + H+ + NADH → Dimethylallyl diphosphate + H2O + NAD+ | cytosol | 1.17.1.2 | k141_30_67 or k141_39_78 | -
DMATT: Dimethylallyltranstransferase | Dimethylallyl diphosphate + Isopentenyl diphosphate → Geranyl diphosphate + Diphosphate | cytosol | 2.5.1.1 | k141_33_21 or k141_39_128 | -
GRTT: Geranyltranstransferase | Geranyl diphosphate + Isopentenyl diphosphate → Farnesyl diphosphate + Diphosphate | cytosol | 2.5.1.10 | k141_33_21 or k141_39_128 or k141_3_53 | -
OCTDPS: Octaprenyl pyrophosphate synthase | Farnesyl diphosphate + 5 Isopentenyl diphosphate → All-trans-Octaprenyl diphosphate + 5 Diphosphate | cytosol | 2.5.1.90 | k141_39_128 | -
UDCPDPS: Undecaprenyl diphosphate synthase | Farnesyl diphosphate + 8 Isopentenyl diphosphate + H+ → 8 Diphosphate + Undecaprenyl diphosphate | cytosol | 2.5.1.31 | k141_3_53 or (k141_39_128 and k141_3_53) | -
IPDPS: 1-hydroxy-2-methyl-2-(E)-butenyl 4-diphosphate reductase (ipdp) | 1-hydroxy-2-methyl-2-(E)-butenyl 4-diphosphate + H+ + NADH → H2O + Isopentenyl diphosphate + NAD+ | cytosol | 1.17.1.2 | k141_30_67 or k141_39_78 | -
PDX5PS: Pyridoxine 5'-phosphate synthase | 1-deoxy-D-xylulose 5-phosphate + NAD+ + O-Phospho-4-hydroxy-L-threonine → CO2 + 2 H2O + H+ + NADH + Pyridoxine 5'-phosphate + Phosphate | cytosol | - | k141_39_248 or k141_3_67 or (k141_39_248 and k141_3_67) | -
PDX5POi: Pyridoxine 5'-phosphate oxidase | O2 + Pyridoxine 5'-phosphate → Hydrogen peroxide + Pyridoxal 5'-phosphate | cytosol | 1.4.3.5 | k141_33_23 | -
ALATA_D2: D-alanine transaminase | D-Alanine + Pyridoxal 5'-phosphate → Pyridoxamine 5'-phosphate + Pyruvate | cytosol | - | k141_39_94 | -
PYAM5PO: Pyridoxamine 5'-phosphate oxidase | H2O + O2 + Pyridoxamine 5'-phosphate → Hydrogen peroxide + Ammonium + Pyridoxal 5'-phosphate | cytosol | 1.4.3.5 | k141_33_23 | -
ALATA_L2: Alanine transaminase | L-Alanine + Pyridoxal 5'-phosphate → Pyridoxamine 5'-phosphate + Pyruvate | cytosol | - | k141_39_94 | -
PYDXPP: Pyridoxal 5-phosphate phosphatase | H2O + Pyridoxal 5'-phosphate → Phosphate + Pyridoxal | cytosol | 3.1.3.74 | k141_39_177 | -
PDXPP: Pyridoxine 5-phosphate phosphatase | H2O + Pyridoxine 5'-phosphate → Phosphate + Pyridoxine | cytosol | 3.1.3.74 | k141_39_177 | -
THZPSN: Thiazole phosphate synthesis | ATP + L-Cysteine + 1-deoxy-D-xylulose 5-phosphate + L-Tyrosine → 4-Hydroxy-benzyl alcohol + 4-Methyl-5-(2-phosphoethyl)-thiazole + L-Alanine + AMP + CO2 + H2O + H+ + Diphosphate | cytosol | - | k141_22_144 or k141_22_9 or k141_32_80 or k141_8_70 or (k141_22_144 and k141_8_70) or (k141_22_144 and k141_30_15 and k141_8_70) | -
TMPPP: Thiamine-phosphate diphosphorylase | 2-Methyl-4-amino-5-hydroxymethylpyrimidine diphosphate + 4-Methyl-5-(2-phosphoethyl)-thiazole + H+ → Diphosphate + Thiamin monophosphate | cytosol | 2.5.1.3 | k141_37_144 or k141_37_145 | -
TMPK: Thiamine-phosphate kinase | ATP + Thiamin monophosphate → ADP + Thiamine diphosphate | cytosol | 2.7.4.16 | k141_22_9 or k141_37_266 | -
TDP: Thiamin pyrophosphatase | H2O + Thiamine diphosphate → H+ + Phosphate + Thiamin monophosphate | cytosol | 3.6.1.-, 3.6.1.15 | k141_4_22 | -
AOXSr: 8-amino-7-oxononanoate synthase | L-Alanine + H+ + Pimeloyl-CoA ⇌ 8-Amino-7-oxononanoate + CO2 + CoA | cytosol | 2.3.1.47 | k141_46_28 or k141_6_81 | -
AMAOTr: Adenosylmethionine-8-amino-7-oxononanoate transaminase | 8-Amino-7-oxononanoate + S-Adenosyl-L-methionine ⇌ S-Adenosyl-4-methylthio-2-oxobutanoate + 7,8-Diaminononanoate | cytosol | 2.6.1.62 | k141_8_100 | -
DBTS: Dethiobiotin synthase | ATP + CO2 + 7,8-Diaminononanoate → ADP + Dethiobiotin + 3 H+ + Phosphate | cytosol | 6.3.3.3 | k141_8_196 | -
BTS2: Biotin synthase (ala-L producing) | L-Cysteine + Dethiobiotin ⇌ L-Alanine + Biotin + 2 H+ | cytosol | - | k141_8_101 | -
BTS3r: Biotin synthase | Dethiobiotin + 2 Sulfur ⇌ Biotin + Hydrogen sulfide | cytosol | 2.8.1.6 | k141_8_101 | -
BTS4: Biotin synthase | S-Adenosyl-L-methionine + Dethiobiotin + Sulfur → Biotin + 5'-Deoxyadenosine + H+ + L-Methionine | cytosol | 2.8.1.6 | k141_8_101 | -
5DOAN: 5'-deoxyadenosine nuclosidase | 5'-Deoxyadenosine + H2O → 5'-deoxyribose + Adenine | cytosol | - | - | -
DTBTST | 2 S-Adenosyl-L-methionine + Dethiobiotin + Sulfur → Biotin + 2 5'-Deoxyadenosine + 2 L-Methionine | cytosol | - | k141_8_101 | -
SEPHCHCS: 2-succinyl-5-enolpyruvyl-6-hydroxy-3-cyclohexene-1-carboxylate synthase | 2-Oxoglutarate + H+ + Isochorismate → 2-succinyl-5-enolpyruvyl-6-hydroxy-3-cyclohexene-1-carboxylate + CO2 | cytosol | 2.2.1.9 | k141_37_45 | -
SHCHCS3: 2-succinyl-6-hydroxy-2,4-cyclohexadiene 1-carboxylate synthase | 2-succinyl-5-enolpyruvyl-6-hydroxy-3-cyclohexene-1-carboxylate → 2-Succinyl-6-hydroxy-2,4-cyclohexadiene-1-carboxylate + Pyruvate | cytosol | 4.2.99.20 | k141_37_45 | -
ADCS: 4-amino-4-deoxychorismate synthase | Chorismate + L-Glutamine → 4-amino-4-deoxychorismate + L-Glutamate | cytosol | 2.6.1.85 | k141_37_203 or k141_39_196 or (k141_37_203 and k141_39_196) or (k141_39_195 and k141_39_196) | -
ADCL: 4-aminobenzoate synthase | 4-amino-4-deoxychorismate → 4-Aminobenzoate + H+ + Pyruvate | cytosol | 4.1.3.38 | k141_22_151 or k141_37_203 | -
DHPS2: Dihydropteroate synthase | 4-Aminobenzoate + 6-hydroxymethyl-dihydropterin pyrophosphate → Dihydropteroate + Diphosphate | cytosol | 2.5.1.15 | k141_46_35 | -
DHFS: Dihydrofolate synthase | ATP + Dihydropteroate + L-Glutamate → ADP + 7,8-Dihydrofolate + H+ + Phosphate | cytosol | 6.3.2.12, 6.3.2.17 | k141_4_62 | -
DHFR: Dihydrofolate reductase | 7,8-Dihydrofolate + H+ + NADPH ⇌ NADP+ + 5,6,7,8-Tetrahydrofolate | cytosol | 1.5.1.3 | k141_37_128 or k141_37_129 or k141_46_32 or k141_46_35 | -
GLUTRS: Glutamyl-tRNA synthetase | ATP + L-Glutamate + TRNA (Glu) → AMP + L-Glutamyl-tRNA(Glu) + Diphosphate | cytosol | 6.1.1.17, 6.1.1.24 | k141_37_262 or k141_8_174 | -
GLUTRR: Glutamyl-tRNA reductase | L-Glutamyl-tRNA(Glu) + H+ + NADPH → L-Glutamate 1-semialdehyde + NADP+ + TRNA (Glu) | cytosol | 1.2.1.70 | k141_6_95 | -
G1SAT: Glutamate-1-semialdehyde aminotransferase | L-Glutamate 1-semialdehyde ⇌ 5-Amino-4-oxopentanoate | cytosol | 5.4.3.8 | k141_8_178 | -
PPBNGS: Porphobilinogen synthase | 2 5-Amino-4-oxopentanoate → 2 H2O + H+ + Porphobilinogen | cytosol | 4.2.1.24 | k141_37_415 | -
HMBS: Hydroxymethylbilane synthase | H2O + 4 Porphobilinogen → Hydroxymethylbilane + 4 Ammonium | cytosol | 2.5.1.61, 4.3.1.8 | k141_6_94 | -
UPP3S: Uroporphyrinogen-III synthase | Hydroxymethylbilane → H2O + Uroporphyrinogen III | cytosol | 4.2.1.75 | k141_4_87 | -
UPP3MT: Uroporphyrinogen methyltransferase | 2 S-Adenosyl-L-methionine + Uroporphyrinogen III → 2 S-Adenosyl-L-homocysteine + Dihydrosirohydrochlorin + H+ | cytosol | 2.1.1.107 | k141_4_87 | -
SHCHD2: Sirohydrochlorin dehydrogenase (NAD) | Dihydrosirohydrochlorin + NAD+ → H+ + NADH + Sirohydrochlorin | cytosol | 1.3.1.76 | k141_4_87 | -
SHCHF: Sirohydrochlorin ferrochelatase | Fe2+ + Sirohydrochlorin → 3 H+ + Siroheme | cytosol | 4.99.1.4 | k141_4_87 | -
UPPDC1: Uroporphyrinogen decarboxylase (uroporphyrinogen III) | 4 H+ + Uroporphyrinogen III → 4 CO2 + Coproporphyrinogen III | cytosol | 4.1.1.37 | - | -
CPPPGO: Coproporphyrinogen oxidase (O2 required) | Coproporphyrinogen III + 2 H+ + O2 → 2 CO2 + 2 H2O + Protoporphyrinogen IX | cytosol | 1.3.3.3 | k141_37_37 | -
PPPGO: Protoporphyrinogen oxidase (aerobic) | 1.5 O2 + Protoporphyrinogen IX → 3 H2O + Protoporphyrin | cytosol | 1.3.3.4 | k141_6_7 | -
FCLT: Ferrochelatase | Fe2+ + Protoporphyrin → 2 H+ + Protoheme | cytosol | 4.99.1.1 | - | -
CPPPGO2: Oxygen Independent coproporphyrinogen-III oxidase | 2 S-Adenosyl-L-methionine + Coproporphyrinogen III → 2 CO2 + 2 5'-Deoxyadenosine + 2 L-Methionine + Protoporphyrinogen IX | cytosol | 1.3.98.3, 1.3.99.22 | k141_37_37 | -
ADOCBIK: Adenosyl cobinamide kinase | Adenosyl cobinamide + ATP → Adenosyl cobinamide phosphate + ADP + H+ | cytosol | 2.7.1.156 | k141_39_48 | -
AMMQT8_2: S-adenosylmethione:2-demethylmenaquinone methyltransferase | 2-Demethylmenaquinone 8 + S-Adenosyl-L-methionine → S-Adenosyl-L-homocysteine + H+ + Menaquinone 8 | cytosol | - | k141_6_12 | -
ASPO4: L-aspartate oxidase | L-Aspartate + Menaquinone 8 → H+ + Iminoaspartate + Menaquinol 8 | cytosol | - | k141_32_41 | -
QULNS: Quinolinate synthase | Dihydroxyacetone phosphate + Iminoaspartate → 2 H2O + Phosphate + Quinolinate | cytosol | 2.5.1.72 | k141_35_2 | -
NNDPR: Nicotinate-nucleotide diphosphorylase (carboxylating) | 2 H+ + 5-Phospho-alpha-D-ribose 1-diphosphate + Quinolinate → CO2 + Nicotinate D-ribonucleotide + Diphosphate | cytosol | 2.4.2.19 | k141_33_22 | -
AMPMS2: 4-amino-2-methyl-5-phosphomethylpyrimidine synthetase | 5-amino-1-(5-phospho-D-ribosyl)imidazole + H2O + NAD+ → 4-Amino-2-methyl-5-phosphomethylpyrimidine + 2 Formate + 3 H+ + NADH | cytosol | - | k141_37_307 | -
PMPK: Phosphomethylpyrimidine kinase | 4-Amino-2-methyl-5-phosphomethylpyrimidine + ATP → 2-Methyl-4-amino-5-hydroxymethylpyrimidine diphosphate + ADP | cytosol | 2.7.4.7 | k141_30_45 or k141_37_145 | -
2MAHMP: 2-Methyl-4-amino-5-hydroxymethylpyrimidine diphosphatase | 2-Methyl-4-amino-5-hydroxymethylpyrimidine diphosphate + H2O → 4-Amino-2-methyl-5-phosphomethylpyrimidine + H+ + Phosphate | cytosol | - | k141_39_177 | -
ASP1DC: Aspartate 1-decarboxylase | L-Aspartate + H+ → Beta-Alanine + CO2 | cytosol | 4.1.1.11, 4.1.1.15 | k141_22_177 or k141_8_222 | -
PANTS: Pantothenate synthase | Beta-Alanine + ATP + (R)-Pantoate → AMP + H+ + (R)-Pantothenate + Diphosphate | cytosol | 6.3.2.1 | k141_8_191 | -
PNTK: Pantothenate kinase | ATP + (R)-Pantothenate → D-4'-Phosphopantothenate + ADP + H+ | cytosol | 2.7.1.33 | k141_4_6 | -
PPNCL2: Phosphopantothenate-cysteine ligase | D-4'-Phosphopantothenate + CTP + L-Cysteine → N-((R)-4-Phosphopantothenoyl)-L-cysteine + CMP + H+ + Diphosphate | cytosol | 6.3.2.5 | k141_8_122 or k141_8_132 | -
PPCDC: Phosphopantothenoylcysteine decarboxylase | N-((R)-4-Phosphopantothenoyl)-L-cysteine + H+ → CO2 + Pantetheine 4'-phosphate | cytosol | 4.1.1.36 | k141_8_122 or k141_8_132 | -
PTPATi: Pantetheine-phosphate adenylyltransferase | ATP + H+ + Pantetheine 4'-phosphate → Dephospho-CoA + Diphosphate | cytosol | 2.7.7.3 | k141_37_400 or k141_37_408 | -
DPCOAK: Dephospho-CoA kinase | ATP + Dephospho-CoA → ADP + CoA + H+ | cytosol | 2.7.1.24 | - | -
ASPO3: L-aspartate oxidase | L-Aspartate + Ubiquinone-8 → H+ + Iminoaspartate + Ubiquinol-8 | cytosol | - | k141_32_41 | -
ASPO5: L-aspartate oxidase | L-Aspartate + Fumarate → H+ + Iminoaspartate + Succinate | cytosol | 1.5.99 | k141_32_41 | -
ASPO6: L-aspartate oxidase | L-Aspartate + O2 → Hydrogen peroxide + H+ + Iminoaspartate | cytosol | 1.4.3.16 | k141_32_41 | -
CHCOAL: 6-carboxyhexanoate-CoA ligase | ATP + CoA + Pimelate → AMP + Pimeloyl-CoA + Diphosphate | cytosol | 6.2.1.14 | - | -
DB4PS: 3,4-Dihydroxy-2-butanone-4-phosphate synthase | D-Ribulose 5-phosphate → 3,4-dihydroxy-2-butanone 4-phosphate + Formate | cytosol | 4.1.99.12 | k141_8_173 | -
RBFSa: Riboflavin synthase | 4-(1-D-Ribitylamino)-5-aminouracil + 3,4-dihydroxy-2-butanone 4-phosphate → 6,7-Dimethyl-8-(1-D-ribityl)lumazine + 2 H2O + Phosphate | cytosol | 2.5.1.78, 2.5.1.9 | k141_39_107 or k141_8_172 or (k141_39_107 and k141_8_172) | -
RBFSb: Riboflavin synthase | 2 6,7-Dimethyl-8-(1-D-ribityl)lumazine → 4-(1-D-Ribitylamino)-5-aminouracil + Riboflavin C17H20N4O6 | cytosol | 2.5.1.9 | k141_39_107 or k141_8_172 or (k141_39_107 and k141_8_172) | -
FLVR: Flavin reductase | H+ + NADPH + Riboflavin C17H20N4O6 → NADP+ + Reduced riboflavin | cytosol | 1.5.1.30, 1.5.1.41 | k141_39_287 or (k141_22_37 and k141_46_82) | -
RBFK: Riboflavin kinase | ATP + Riboflavin C17H20N4O6 → ADP + FMN C17H19N4O9P + H+ | cytosol | 2.7.1.26 | k141_22_178 | -
FMNAT: FMN adenylyltransferase | ATP + FMN C17H19N4O9P + H+ → FAD + Diphosphate | cytosol | 2.7.7.2 | k141_22_178 or k141_8_165 | -
FMNRx: FMN reductase | FMN C17H19N4O9P + H+ + NADH → Reduced FMN + NAD+ | cytosol | 1.5.1.-, 1.5.1.36, 1.5.1.39, 1.5.1.41, 1.5.1.42 | k141_37_202 | -
FMNRx2: FMN reductase | FMN C17H19N4O9P + H+ + NADPH → Reduced FMN + NADP+ | cytosol | 1.5.1.-, 1.5.1.38, 1.5.1.39 | k141_39_287 or (k141_22_37 and k141_46_82) | -
E4PD: Erythrose 4-phosphate dehydrogenase | D-Erythrose 4-phosphate + H2O + NAD+ ⇌ 4-Phospho-D-erythronate + 2 H+ + NADH | cytosol | 1.2.1.72 | k141_46_4 | -
PERD: Erythronate 4-phosphate (4per) dehydrogenase | 4-Phospho-D-erythronate + NAD+ ⇌ H+ + NADH + 2-Oxo-3-hydroxy-4-phosphobutanoate | cytosol | 1.1.1.290 | k141_22_133 | -
FADRx2: FAD reductase | FAD + H+ + NADPH → FADH2 + NADP+ | cytosol | 1.5.1.30, 1.5.1.45 | k141_22_37 and k141_46_82 | -
GDPDPK: GDP diphosphokinase | ATP + GDP → AMP + H+ + Guanosine 3',5'-bis(diphosphate) | cytosol | 2.7.6.5 | - | -
PPGPPDP: Guanosine-3',5'-bis(diphosphate) 3'-diphosphatase | H2O + Guanosine 3',5'-bis(diphosphate) → GDP + Diphosphate | cytosol | 3.1.7.2 | k141_8_19 | -
GDPTPDP: Guanosine 3'-diphosphate 5'-triphosphate 3'-diphosphatase | Guanosine 3'-diphosphate 5'-triphosphate + H2O → GTP + Diphosphate | cytosol | 3.1.7.2 | k141_8_19 | -
GTHOr: Glutathione oxidoreductase | Oxidized glutathione + H+ + NADPH ⇌ 2 Reduced glutathione + NADP+ | cytosol | 1.8.1.7 | - | -
GTHRDHpp: Glutathione hydralase (periplasmic) | Reduced glutathione + H2O → Cys Gly + L-Glutamate | periplasm | 3.4.19.13 | - | -
GTPCI: GTP cyclohydrolase I | GTP + H2O → 2-Amino-4-hydroxy-6-(erythro-1,2,3-trihydroxypropyl)dihydropteridine triphosphate + Formate + H+ | cytosol | 3.5.4.16 | k141_6_97 | -
DNTPPA: Dihydroneopterin triphosphate pyrophosphatase | 2-Amino-4-hydroxy-6-(erythro-1,2,3-trihydroxypropyl)dihydropteridine triphosphate + H2O → Dihydroneopterin monophosphate + H+ + Diphosphate | cytosol | 3.6.1.67 | k141_30_40 or k141_37_139 or k141_39_15 or k141_4_106 or k141_6_104 | -
DNMPPA: Dihydroneopterin monophosphate dephosphorylase | Dihydroneopterin monophosphate + H2O → Dihydroneopterin + Phosphate | cytosol | 3.6.1.- | k141_30_40 or k141_37_139 or k141_39_15 or k141_4_106 | -
DHNPA2r: Dihydroneopterin aldolase reversible | Dihydroneopterin ⇌ 6-hydroxymethyl dihydropterin + Glycolaldehyde | cytosol | 4.1.2.25 | - | -
HPPK2: 6-hydroxymethyl-dihydropterin pyrophosphokinase | 6-hydroxymethyl dihydropterin + ATP → 6-hydroxymethyl-dihydropterin pyrophosphate + AMP + H+ | cytosol | 2.7.6.3 | - | -
GTPCII2: GTP cyclohydrolase II (25drapp) | GTP + 3 H2O → 2,5-Diamino-6-(ribosylamino)-4-(3H)-pyrimidinone 5'-phosphate + Formate + 2 H+ + Diphosphate | cytosol | 3.5.4.25 | k141_8_173 | -
DHPPDA2: Diaminohydroxyphosphoribosylaminopryrimidine deaminase (25drapp) | 2,5-Diamino-6-(ribosylamino)-4-(3H)-pyrimidinone 5'-phosphate + H2O + H+ → 5-Amino-6-(5'-phosphoribosylamino)uracil + Ammonium | cytosol | 3.5.4.26 | k141_22_244 | -
APRAUR: 5-amino-6-(5-phosphoribosylamino)uracil reductase | 5-Amino-6-(5'-phosphoribosylamino)uracil + H+ + NADPH → 5-Amino-6-(5'-phosphoribitylamino)uracil + NADP+ | cytosol | 1.1.1.193 | k141_22_244 or k141_32_56 | -
PMDPHT: Pyrimidine phosphatase | 5-Amino-6-(5'-phosphoribitylamino)uracil + H2O → 4-(1-D-Ribitylamino)-5-aminouracil + Phosphate | cytosol | 3.1.3.-, 3.1.3.104 | k141_39_107 or k141_39_177 | -
HETZK: Hydroxyethylthiazole kinase | 4-Methyl-5-(2-hydroxyethyl)-thiazole + ATP → 4-Methyl-5-(2-phosphoethyl)-thiazole + ADP + H+ | cytosol | 2.7.1.50 | k141_32_80 or k141_37_144 or k141_37_145 | -
HMPK1: Hydroxymethylpyrimidine kinase (ATP) | 4-Amino-5-hydroxymethyl-2-methylpyrimidine + ATP → 4-Amino-2-methyl-5-phosphomethylpyrimidine + ADP + H+ | cytosol | 2.7.1.49 | k141_30_45 or k141_37_145 | -
ICHORS: Isochorismate synthase | Chorismate ⇌ Isochorismate | cytosol | 5.4.4.2 | k141_37_279 or k141_37_45 | -
ICHORT: Isochorismatase | H2O + Isochorismate → 2,3-Dihydro-2,3-dihydroxybenzoate + Pyruvate | cytosol | 3.3.2.1 | - | -
DHBD: 2,3-dihydro-2,3-dihydroxybenzoate dehydrogenase | 2,3-Dihydro-2,3-dihydroxybenzoate + NAD+ ⇌ 2,3-Dihydroxybenzoate + H+ + NADH | cytosol | 1.3.1.28 | k141_24_57 | -
LTHRK: L threonine kinase | ATP + L-Threonine → ADP + H+ + L-Threonine O-3-phosphate | cytosol | 2.7.1.177 | k141_22_6 or k141_6_84 | -
THRPDC: L threonine phosphate decarboxylase | H+ + L-Threonine O-3-phosphate → D-1-Aminopropan-2-ol O-phosphate + CO2 | cytosol | 4.1.1.81 | k141_37_398 or k141_39_43 | -
MOHMT: 3-methyl-2-oxobutanoate hydroxymethyltransferase | 3-Methyl-2-oxobutanoate + H2O + 5,10-Methylenetetrahydrofolate → 2-Dehydropantoate + 5,6,7,8-Tetrahydrofolate | cytosol | 2.1.2.11 | k141_30_75 | -
DPR: 2-dehydropantoate 2-reductase | 2-Dehydropantoate + H+ + NADPH → NADP+ + (R)-Pantoate | cytosol | 1.1.1.169 | k141_37_291 or k141_3_36 | -
NADDP: NAD diphosphatase | H2O + NAD+ → AMP + 2 H+ + NMN | cytosol | 3.6.1.22, 3.6.1.9 | k141_28_42 or k141_6_80 | -
NMNAT: Nicotinamide-nucleotide adenylyltransferase | ATP + H+ + NMN → NAD+ + Diphosphate | cytosol | 2.7.7.1, 2.7.7.18 | k141_8_203 | -
NMNDA: Nicotinamide-nucleotide amidase | H2O + NMN → Ammonium + Nicotinate D-ribonucleotide | cytosol | 3.5.1.42 | k141_8_165 | -
NADK: NAD kinase | ATP + NAD+ → ADP + H+ + NADP+ | cytosol | 2.7.1.23 | k141_4_56 | -
NADN: NAD nucleosidase | H2O + NAD+ → ADPribose + H+ + Nicotinamide | cytosol | 3.2.2.5, 3.2.2.6, 3.5.1.- | - | -
NADS1: NAD synthase (nh3) | ATP + Deamino-NAD+ + Ammonium → AMP + H+ + NAD+ + Diphosphate | cytosol | 6.3.1.5, 6.3.5.1 | k141_22_30 or k141_37_26 | -
TMK: Thiamine kinase | ATP + Thiamin → ADP + H+ + Thiamin monophosphate | cytosol | 2.7.1.89 | k141_37_266 | -
TYRL: Tyrosine lyase | S-Adenosyl-L-methionine + NADPH + L-Tyrosine → P-Cresol + 5'-Deoxyadenosine + Dehydroglycine + H+ + L-Methionine + NADP+ | cytosol | 4.1.99.19 | k141_22_144 | -